Plant polysaccharide degradation in Enterococcus mundtii crl1656
Subsystem of AGORA2 Enterococcus mundtii crl1656, a genome-scale metabolic model of Enterococcus mundtii crl1656, version 2.01. It holds 5 reactions and 4 genes.

1. arabinotriose arabinosidase (ARABASE3e), EC 3.2.1.55
   Arabinotriose + 2 H2O => 3 L-arabinose  (extracellular space)
   Genes: IOW_RS0106010 or IOW_RS0108430
   MetaNetX MNXR80461

2. a-galactosidase (melibiose) (GALS3), EC 3.2.1.22
   H2O + Melibiose => D-Galactose + D-glucose  (cytosol)
   Genes: IOW_RS0111125 or IOW_RS0107095
   MetaNetX MNXR93706

3. a-galactosidase (stachyose) (STYSGH), EC 3.2.1.22
   H2O + Stachyose <=> D-Galactose + Raffinose  (cytosol)
   Genes: IOW_RS0111125 or IOW_RS0107095
   MetaNetX MNXR35877

4. Raffinose galactohydrolase (RAFGH), EC 3.2.1.22
   H2O + Raffinose => D-Galactose + Sucrose  (cytosol)
   Genes: IOW_RS0111125 or IOW_RS0107095
   MetaNetX MNXR32322

5. sucrose hydrolyzing enzyme (SUCR), EC 3.2.1.26
   H2O + Sucrose => D-Fructose + D-glucose  (cytosol)
   MetaNetX MNXR93687